# Cardiolipin Biosynthesis CL(10:0/14:0/20:1(11Z)/24:1(9Z)) (SMP0003410, PW004208)

Organism: Saccharomyces cerevisiae
Category: Metabolite Pathway / Metabolic

## Description
The biosynthesis of cardiolipin (CL) begins in the endoplasmic reticulum. Glycerone phosphate interacts with an NADPH resulting in the release of NADP and glycerol 3-phosphate. Glycerol 3-phosphate reacts with glycerol-3-phosphate O-acyltransferase resulting in the release of 1-acyl-sn-glycerol 3-phosphate (lysophosphatidic acid or LysoPA). The resulting compound reacts with an acyl-CoA via lysophosphatidate acyltransferase, resulting in the release of a phosphatidic acid (PA or 1,2-diacyl-sn-glycerol 3-phosphate). Phosphatidic acid is transported to the mitochondrial outer membrane. Once in, it gets transported into the mitochondrial inner membrane. The phosphatidic acid reacts with cytidine triphosphate through a phosphatidate cytidyltransferase resulting in the release of a CDP-diacylglycerol (CDP-DG). The resulting compound reacts with a glycerol 3-phosphate through a CDP-diacylglycerol-glycerol-3-phosphate 3-phosphatidyltransferase resulting in the release of cytidine monophosphate and phosphatidylglycerophosphate (PGP). PGP reacts with phosphatidylglycerophosphatase GEP4 resulting in the release of phosphatidylglycerol (PG). PG reacts with a CDP-DG through a cardiolipin synthase resulting in the release of CL and cytidine monophosphate. Cardiolipin remodelling begins with the removal of an acyl chain to form 1-monolysocardiolipin (1-MLCL) via the lipase Cld1p. This is followed by the enzyme Taz1p transferring an acyl chain from a phospholipid (e.g. phosphatidylcholine) to reform cardiolipin.

## Proteins
Glycerol-3-phosphate O-acyltransferase 2 (GPT2, P36148); Glycerol-3-phosphate O-acyltransferase 1 (SCT1, P32784); acyl-CoA:lyso-phospholipid acyltransferase (ALE1, Q08548); Probable 1-acyl-sn-glycerol-3-phosphate acyltransferase (SLC1, P33333); Lipase 4 (TGL4, P36165); Lysophosphatidic acid:oleoyl-CoA acyltransferase 1 (LOA1, Q06508); Lipase 5 (TGL5, Q12043); CDP-diacylglycerol--glycerol-3-phosphate 3-phosphatidyltransferase (PGS1, P25578); Phosphatidate cytidylyltransferase, mitochondrial (TAM41, P53230); Phosphatidylglycerophosphatase GEP4, mitochondrial (GEP4, P38812); Protein UPS1, mitochondrial (UPS1, Q05776); Mitochondrial distribution and morphology protein 34 (MDM34, P53083); Phosphatidate cytidylyltransferase (CDS1, P38221); Mitochondrial distribution and morphology protein 35 (MDM35, O60200); Maintenance of mitochondrial morphology protein 1 (MMM1, P41800); Mitochondrial distribution and morphology protein 10 (MDM10, P18409); Mitochondrial distribution and morphology protein 12 (MDM12, Q92328); Cardiolipin synthase (CMP-forming) (CRD1, Q07560); lipase Cldp1 (CENPK1137D_3078, N1P9W4); transacylase Taz1p (CENPK1137D_1833, N1NWI7)

## Metabolites
(2E)-Hexadecenoyl-CoA; 1-MLCL(0:0/16:0/16:0/16:0); 1-palmitoylglycerol 3-phosphate; 2-MLCL(10:0/14:0/20:1(11Z)/0:0); CDP-DG(10:0/14:0); CDP-DG(20:1(11Z)/24:1(9Z)); CL(10:0/14:0/20:1(11Z)/24:1(9Z)); Coenzyme A; Cytidine monophosphate; Cytidine triphosphate; Glycerol 3-phosphate; Glycerone phosphate; Hydrogen Ion; NADP; NADPH; PA(10:0/14:0); PG(16:0/16:0); PGP(16:0/16:0); Palmityl-CoA; Phosphate; Pyrophosphate; Water

## Reactions
1. Hydrogen Ion + Glycerone phosphate + NADPH => NADP + Glycerol 3-phosphate
2. (2E)-Hexadecenoyl-CoA + Glycerol 3-phosphate => Coenzyme A + 1-palmitoylglycerol 3-phosphate; catalyst: Glycerol-3-phosphate O-acyltransferase (GPT2, SCT1)
3. Palmityl-CoA + 1-palmitoylglycerol 3-phosphate => Coenzyme A + PA(10:0/14:0); catalyst: oleoyl-CoA: lysophosphatidate acyltransferase (LOA1, ALE1, TGL4, SLC1, TGL5)
4. Transport: PA(10:0/14:0) [Mitochondrial Outer Membrane] => PA(10:0/14:0) [Inner Membrane]; transporter: Ups1/Mdm35p heterodimer (UPS1, MDM35)
5. Transport: PA(10:0/14:0) [Endoplasmic Reticulum] => PA(10:0/14:0) [Mitochondrial Outer Membrane]; transporter: ERMES COMPLEX (MMM1, MDM12, MDM10, MDM34)
6. PA(10:0/14:0) + Cytidine triphosphate + Hydrogen Ion => CDP-DG(10:0/14:0) + Pyrophosphate; catalyst: Phosphatidate cytidylyltransferase (CDS1, TAM41); EC 2.7.7.41
7. CDP-DG(10:0/14:0) + Glycerol 3-phosphate => Cytidine monophosphate + PGP(16:0/16:0) + Hydrogen Ion; catalyst: CDP-diacylglycerol--glycerol-3-phosphate 3-phosphatidyltransferase (PGS1); EC 2.7.8.5
8. Water + PGP(16:0/16:0) => PG(16:0/16:0) + Phosphate; catalyst: Phosphatidylglycerophosphatase GEP4, mitochondrial (GEP4); EC 3.1.3.27
9. PG(16:0/16:0) + CDP-DG(20:1(11Z)/24:1(9Z)) => Cytidine monophosphate + Hydrogen Ion + CL(10:0/14:0/20:1(11Z)/24:1(9Z)); catalyst: Cardiolipin synthase (CMP-forming) (CRD1); EC 2.7.8.41
10. CL(10:0/14:0/20:1(11Z)/24:1(9Z)) => CL(10:0/14:0/20:1(11Z)/24:1(9Z)) (the change is not specified)
11. CL(10:0/14:0/20:1(11Z)/24:1(9Z)) => 1-MLCL(0:0/16:0/16:0/16:0); catalyst: lipase Cldp1 (CENPK1137D_3078)
12. 1-MLCL(0:0/16:0/16:0/16:0) => 2-MLCL(10:0/14:0/20:1(11Z)/0:0)
13. 2-MLCL(10:0/14:0/20:1(11Z)/0:0) => 2-MLCL(10:0/14:0/20:1(11Z)/0:0) (the change is not specified)
14. 2-MLCL(10:0/14:0/20:1(11Z)/0:0) => CL(10:0/14:0/20:1(11Z)/24:1(9Z)); catalyst: transacylase Taz1p (CENPK1137D_1833)

## References
PMID 8196651, PMID 7961476, PMID 15210723, PMID 7476212, PMID 8789261, PMID 9169874, PMID 11544256, PMID 8196765, PMID 24374639, PMID 7608137, PMID 1332308, PMID 8972579, PMID 8203164